Cysteine and methionine metabolism in Lacticaseibacillus paracasei subsp. paracasei Lpp227
Subsystem of Lactobacillus paracasei subsp. paracasei Lpp227 (Tjmoutinho/Lactobacillus), a genome-scale metabolic model of Lacticaseibacillus paracasei subsp. paracasei Lpp227. It holds 10 reactions and 13 genes.
The model file names no subsystems; reactions are grouped by the subsystem or pathway that their identifiers have in BiGG, VMH, KEGG or MetaCyc, so a group may be only a fragment of its pathway.

- H2O + 5-Methylthioadenosine ⇌ Adenine + 5-Methylthio-D-ribose in the cytosol. Methylthioadenosine methylthioribohydrolase (EC 3.2.2.16, 3.2.2.9), encoded by 1256214_._3_._peg_._205 and 1256214_._3_._peg_._205.
- H2O + S-Adenosyl-homocysteine ⇌ Adenine + S-Ribosylhomocysteine in the cytosol. S-Adenosyl-L-homocysteine homocysteinylribohydrolase (EC 3.2.2.9), encoded by 1256214_._3_._peg_._205 and 1256214_._3_._peg_._205.
- NAD + 3-Mercaptolactate ⇌ NADH + H+ + Mercaptopyruvate in the cytosol. 3-Mercaptolactate:NAD+ oxidoreductase (EC 1.1.1.27), encoded by 1256214_._3_._peg_._2598 or 1256214_._3_._peg_._2736 or 1256214_._3_._peg_._458 or 1256214_._3_._peg_._872.
- H2O + S-Adenosyl-homocysteine ⇌ Homocysteine + Adenosine in the cytosol. S-Adenosyl-L-homocysteine hydrolase (EC 3.3.1.1), encoded by 1256214_._3_._peg_._1202 or 1256214_._3_._peg_._1203.
- Homocysteine + 5-Methyltetrahydropteroyltri-L-glutamate ⇌ L-Methionine + Tetrahydropteroyltri-L-glutamate in the cytosol. 5-Methyltetrahydropteroyltri-L-glutamate:L-homocysteine S-methyltransferase (EC 2.1.1.14), encoded by 1256214_._3_._peg_._1119.
- H2O + ATP + L-Methionine → Phosphate + PPi + S-Adenosyl-L-methionine + H+ in the cytosol. ATP:L-methionine S-adenosyltransferase (EC 2.5.1.6), encoded by 1256214_._3_._peg_._1073.
- Homocysteine + 5-Methyltetrahydrofolate → L-Methionine + Tetrahydrofolate in the cytosol. 5-Methyltetrahydrofolate:L-homocysteine S-methyltransferase (EC 2.1.1.13), no gene assigned.
- Succinyl-CoA + L-Homoserine → CoA + O-Succinyl-L-homoserine in the cytosol. Succinyl-CoA:L-homoserine O-succinyltransferase (EC 2.3.1.46), encoded by 1256214_._3_._peg_._178.
- H2S + O-Acetyl-L-serine → Acetate + L-Cysteine in the cytosol. O3-acetyl-L-serine:hydrogen-sulfide 2-amino-2-carboxyethyltransferase (EC 2.5.1.47, 2.5.1.65), encoded by 1256214_._3_._peg_._179.
- H2O + L-Cysteine → NH3 + Pyruvate + H+ + H2S in the cytosol. L-Cysteine hydrogen-sulfide-lyase (deaminating; pyruvate-forming) (EC 4.1.99.1, 4.4.1.1, 4.4.1.28), encoded by 1256214_._3_._peg_._2484 or 1256214_._3_._peg_._2021.

Genes: 1256214_._3_._peg_._205, 1256214_._3_._peg_._179, 1256214_._3_._peg_._1119, 1256214_._3_._peg_._2484, 1256214_._3_._peg_._2021, 1256214_._3_._peg_._1073, 1256214_._3_._peg_._2598, 1256214_._3_._peg_._2736, 1256214_._3_._peg_._458, 1256214_._3_._peg_._872, 1256214_._3_._peg_._1202, 1256214_._3_._peg_._1203, 1256214_._3_._peg_._178